One subsystem of AGORA2 Leptotrichia hofstadii F0254, a genome-scale metabolic model of Leptotrichia hofstadii F0254, version 2.01: 9 reactions and 1 gene.
Reactions are grouped by the subsystem they have in other AGORA2 strains.

- Glyceraldehyde 3-phosphate + proton + Pyruvate → Carbon dioxide + 1-deoxy-D-xylulose 5-phosphate in the cytoplasm. 1-deoxy-D-xylulose 5-phosphate synthase (EC 4.1.3.37), encoded by GCWU000323_RS02855.
- 1-deoxy-D-xylulose 5-phosphate + proton + Nicotinamide adenine dinucleotide phosphate - reduced → 2-C-methyl-D-erythritol 4-phosphate + Nicotinamide adenine dinucleotide phosphate in the cytoplasm. 1-deoxy-D-xylulose reductoisomerase (EC 1.1.1.267), no gene assigned.
- 2-C-methyl-D-erythritol 4-phosphate + CTP + proton → 4-(cytidine 5-diphospho)-2-C-methyl-D-erythritol + Diphosphate in the cytoplasm. 2-C-methyl-D-erythritol 4-phosphate cytidylyltransferase (EC 2.7.7.60), no gene assigned.
- 4-(cytidine 5-diphospho)-2-C-methyl-D-erythritol + ATP → 2-phospho-4-(cytidine 5-diphospho)-2-C-methyl-D-erythritol + ADP + proton in the cytoplasm. 4-(cytidine 5-diphospho)-2-C-methyl-D-erythritol kinase (EC 2.7.1.148), no gene assigned.
- 2-phospho-4-(cytidine 5-diphospho)-2-C-methyl-D-erythritol → 2-C-methyl-D-erythritol 2,4-cyclodiphosphate + CMP in the cytoplasm. 2-C-methyl-D-erythritol 2,4-cyclodiphosphate synthase (EC 4.6.1.12), no gene assigned.
- 2-C-methyl-D-erythritol 2,4-cyclodiphosphate + Nicotinamide adenine dinucleotide - reduced → 1-hydroxy-2-methyl-2-(E)-butenyl 4-diphosphate + Water + Nicotinamide adenine dinucleotide in the cytoplasm. 2C-methyl-D-erythritol 2,4 cyclodiphosphate dehydratase (EC 1.17.7.1), no gene assigned.
- 1-hydroxy-2-methyl-2-(E)-butenyl 4-diphosphate + proton + Nicotinamide adenine dinucleotide - reduced → Dimethylallyl diphosphate + Water + Nicotinamide adenine dinucleotide in the cytoplasm. 1-hydroxy-2-methyl-2-(E)-butenyl 4-diphosphate reductase (dmpp) (EC 1.17.1.2), no gene assigned.
- Farnesyl diphosphate + 4 Isopentenyl diphosphate → all-trans-Heptaprenyl diphosphate + 4 Diphosphate in the cytoplasm. prenyl transferase (EC 2.5.1.30), no gene assigned.
- all-trans-Heptaprenyl diphosphate + Isopentenyl diphosphate → all-trans-Octaprenyl diphosphate + Diphosphate in the cytoplasm. all-trans-Heptaprenyltransferase (EC 2.5.1.90), no gene assigned.

Subsystem: Terpenoid backbone biosynthesis